# Mismatch repair - Chryseobacterium sp. D764
KEGG pathway chrd03430
Organism: Chryseobacterium sp. D764 (Prokaryotes > Bacteria > Bacteroidota > Chryseobacterium)
Derived from the reference map by orthology, which does not show that the pathway is active here.
Only part of this genome's gene assignments is listed here.
Class: Genetic Information Processing > Replication and repair

DNA mismatch repair (MMR) is a highly conserved biological pathway that plays a key role in maintaining genomic stability. MMR corrects DNA mismatches generated during DNA replication, thereby preventing mutations from becoming permanent in dividing cells. MMR also suppresses homologous recombination and was recently shown to play a role in DNA damage signaling. Defects in MMR are associated with genome-wide instability, predisposition to certain types of cancer including HNPCC, resistance to certain chemotherapeutic agents, and abnormalities in meiosis and sterility in mammalian systems. The Escherichia coli MMR pathway has been extensively studied and is well characterized. In E. coli, the mismatch-activated MutS-MutL-ATP complex licenses MutH to incise the nearest unmethylated GATC sequence. UvrD and an exonuclease generate a gap. This gap is filled by pol III and DNA ligase. The GATC sites are then methylated by Dam. Several human MMR proteins have been identified based on their homology to E. coli MMR proteins. These include human homologs of MutS and MutL. Although E. coli MutS and MutL proteins are homodimers, human MutS and MutL homologs are heterodimers. The role of hemimethylated dGATC sites as a signal for strand discrimination is not conserved from E. coli to human. Human MMR is presumed to be nick-directed in vivo, and is thought to discriminate daughter and template strands using a strand-specific nick.

Genes
  ligA (KYG33_20115): DNA ligase (NAD+) [K01972; EC 6.5.1.2]
  dnaE (KYG33_21570): DNA polymerase III subunit alpha [K02337; EC 2.7.7.7]
  dnaN (KYG33_06540): DNA polymerase III subunit beta [K02338; EC 2.7.7.7]
  holA (KYG33_00600): DNA polymerase III subunit delta [K02340; EC 2.7.7.7]
  KYG33_05040: 3'-5' exonuclease [K02342; EC 2.7.7.7]
  dnaX (KYG33_01705): DNA polymerase III subunit gamma/tau [K02343; EC 2.7.7.7]
  ssb (KYG33_05185): single-strand DNA-binding protein [K03111]
  mutS (KYG33_15065): DNA mismatch repair protein MutS [K03555]
  mutL (KYG33_14315): DNA mismatch repair protein MutL [K03572]
  recJ (KYG33_17265): single-stranded-DNA-specific exonuclease [K07462; EC 3.1.-.-]
